A KEGG organism pathway
Organism: Clostridium beijerinckii ATCC 35702 (Prokaryotes > Bacteria > Clostridia > Clostridium)
Projected from a reference pathway through KEGG orthologs, so not all of it need apply to this organism.

Interactions and regulation (reference wiring, genes placed by orthology):
Cbs_0196 [ptsI] activates Cbs_1219 [ptsH] by phosphorylation.
Cbs_1219 [ptsH] activates Cbs_3768 [crr] group (Cbs_3768 [crr], Cbs_4533 [crr], Cbs_4706 [crr], Cbs_4804 [crr], Cbs_4982 [crr], Cbs_5017 [crr]), Cbs_4532 [nagE], the complex of Cbs_4983 [malX]/Cbs_5019 [malX] + Cbs_3768 [crr] group, Cbs_1918 [scrA]/Cbs_3772 [scrA]/Cbs_5012 [scrA], Cbs_2833 [bglF] group (Cbs_2833 [bglF], Cbs_3273 [bglF], Cbs_4838 [bglF], Cbs_4846 [bglF]), the complex of Cbs_0699 [ascF] + Cbs_3768 [crr] group, the complex of Cbs_2320 [treB] + Cbs_3768 [crr] group, Cbs_3768 [crr] group, the complex of Cbs_0950 [celB] group (Cbs_0950 [celB], Cbs_1478 [celB], Cbs_2665 [celB], Cbs_2707 [celB], Cbs_3813 [celB], Cbs_4535 [celB], Cbs_4634 [celB], Cbs_4638 [celB], Cbs_4683 [celB]) + Cbs_0758 [celA] group (Cbs_0758 [celA], Cbs_0951 [celA], Cbs_1476 [celA], Cbs_2187 [celA], Cbs_2666 [celA], Cbs_2708 [celA], Cbs_3812 [celA], Cbs_4538 [celA], Cbs_4635 [celA], Cbs_4639 [celA], Cbs_4684 [celA]) + Cbs_0380 [celC] group (Cbs_0380 [celC], Cbs_0952 [celC], Cbs_1475 [celC], Cbs_2663 [celC], Cbs_2709 [celC], Cbs_3811 [celC], Cbs_4537 [celC], Cbs_4636 [celC], Cbs_4640 [celC], Cbs_4685 [celC]), Cbs_0244 [cmtB] group (Cbs_0244 [cmtB], Cbs_0525 [cmtB], Cbs_0242 [mtlA], Cbs_0527 [mtlA]), the complex of Cbs_0713 [manZ]/Cbs_3871 [manZ]/Cbs_4911 [manZ] + Cbs_0712 [manY]/Cbs_3872 [manY]/Cbs_4912 [manY] + Cbs_0963 [manXa] group (Cbs_0963 [manXa], Cbs_2199 [manXa], Cbs_2903 [manXa], Cbs_3344 [manXa], Cbs_3874 [manXa], Cbs_4914 [manXa], Cbs_0711 [manX], Cbs_1840 [manX], Cbs_3873 [manX], Cbs_4913 [manX]), Cbs_2905 [agaF], the complex of Cbs_2908 [agaB] + Cbs_2905 [agaF] + Cbs_2906 [agaD] + Cbs_2907 [agaC], the complex of Cbs_0337 [srlE] + Cbs_0339 [srlB] + Cbs_0336 [srlA], the complex of Cbs_0221 [gatB]/Cbs_0542 [gatB]/Cbs_2499 [gatB] + Cbs_0222 [gatC]/Cbs_0543 [gatC]/Cbs_2500 [gatC] + Cbs_0220 [gatA]/Cbs_0541 [gatA]/Cbs_2498 [gatA], the complex of ulaA/Cbs_3367 [ulaA] + Cbs_2741 [ulaC] + Cbs_2740 [ulaB], the complex of Cbs_2196 [dgaD] + Cbs_2195 [dgaC], the complex of Cbs_0958 [gfrD]/Cbs_0966 [gfrD]/Cbs_4557 [gfrD] + Cbs_0957 [gfrC]/Cbs_0965 [gfrC]/Cbs_4558 [gfrC] + Cbs_0956 [gfrB]/Cbs_0964 [gfrB]/Cbs_4559 [gfrB] + Cbs_0955 [gfrA]/Cbs_4560 [gfrA] and Cbs_0751 [ptsG] by phosphorylation.
Cbs_3768 [crr] group is linked to D-Glucose 6-phosphate (relation type not given).
The complex of Cbs_0713 [manZ]/Cbs_3871 [manZ]/Cbs_4911 [manZ] + Cbs_0712 [manY]/Cbs_3872 [manY]/Cbs_4912 [manY] + Cbs_0963 [manXa] group is linked to D-Mannose 6-phosphate (relation type not given).
Cbs_0751 [ptsG] is linked to D-Glucose 6-phosphate (relation type not given).
Cbs_4532 [nagE] is linked to N-Acetyl-D-glucosamine 6-phosphate (relation type not given).
The complex of Cbs_4983 [malX]/Cbs_5019 [malX] + Cbs_3768 [crr] group is linked to Maltose 6'-phosphate/D-Glucose 6-phosphate (relation type not given).
The complex of Cbs_0958 [gfrD]/Cbs_0966 [gfrD]/Cbs_4557 [gfrD] + Cbs_0957 [gfrC]/Cbs_0965 [gfrC]/Cbs_4558 [gfrC] + Cbs_0956 [gfrB]/Cbs_0964 [gfrB]/Cbs_4559 [gfrB] + Cbs_0955 [gfrA]/Cbs_4560 [gfrA] is linked to Fructoselysine 6-phosphate/Glucoselysine-6-phosphate (relation type not given).
Cbs_2833 [bglF] group is linked to Arbutin 6-phosphate/Salicin 6-phosphate (relation type not given).
Cbs_1918 [scrA]/Cbs_3772 [scrA]/Cbs_5012 [scrA] is linked to Sucrose 6-phosphate (relation type not given).
The complex of Cbs_0699 [ascF] + Cbs_3768 [crr] group is linked to Arbutin 6-phosphate/Salicin 6-phosphate/6-Phospho-beta-D-glucosyl-(1,4)-D-glucose (relation type not given).
The complex of Cbs_2908 [agaB] + Cbs_2905 [agaF] + Cbs_2906 [agaD] + Cbs_2907 [agaC] is linked to D-Galactosamine 6-phosphate (relation type not given).
Cbs_2905 [agaF] is linked to N-Acetyl-D-galactosamine 6-phosphate (relation type not given).
Cbs_3768 [crr] group is linked to N-Acetylmuramic acid 6-phosphate (relation type not given).
The complex of Cbs_2320 [treB] + Cbs_3768 [crr] group is linked to alpha,alpha'-Trehalose 6-phosphate (relation type not given).
The complex of Cbs_2196 [dgaD] + Cbs_2195 [dgaC] is linked to D-Glucosaminate-6-phosphate (relation type not given).
The complex of Cbs_0221 [gatB]/Cbs_0542 [gatB]/Cbs_2499 [gatB] + Cbs_0222 [gatC]/Cbs_0543 [gatC]/Cbs_2500 [gatC] + Cbs_0220 [gatA]/Cbs_0541 [gatA]/Cbs_2498 [gatA] is linked to Galactitol 1-phosphate (relation type not given).
The complex of Cbs_0337 [srlE] + Cbs_0339 [srlB] + Cbs_0336 [srlA] is linked to Sorbitol 6-phosphate (relation type not given).
Cbs_0244 [cmtB] group is linked to D-Mannitol 1-phosphate (relation type not given).
The complex of ulaA/Cbs_3367 [ulaA] + Cbs_2741 [ulaC] + Cbs_2740 [ulaB] is linked to L-Ascorbate 6-phosphate (relation type not given).
The complex of Cbs_0950 [celB] group + Cbs_0758 [celA] group + Cbs_0380 [celC] group is linked to N,N'-Diacetylchitobiose 6'-phosphate/6-Phospho-beta-D-glucosyl-(1,4)-D-glucose (relation type not given).
Cbs_1219 [ptsH] activates Cbs_1844 [fruA] by phosphorylation.
D-Glucose is linked to Cbs_3768 [crr] group (relation type not given).
D-Mannose is linked to the complex of Cbs_0713 [manZ]/Cbs_3871 [manZ]/Cbs_4911 [manZ] + Cbs_0712 [manY]/Cbs_3872 [manY]/Cbs_4912 [manY] + Cbs_0963 [manXa] group (relation type not given).
Cbs_1843 [fruK] is linked to beta-D-Fructose 1,6-bisphosphate (relation type not given).
N-Acetyl-D-glucosamine is linked to Cbs_4532 [nagE] (relation type not given).
Maltose/D-Glucose is linked to the complex of Cbs_4983 [malX]/Cbs_5019 [malX] + Cbs_3768 [crr] group (relation type not given).
D-Glucose/D-Glucoside is linked to Cbs_0751 [ptsG] (relation type not given).
Fructoselysine/Glucoselysine is linked to the complex of Cbs_0958 [gfrD]/Cbs_0966 [gfrD]/Cbs_4557 [gfrD] + Cbs_0957 [gfrC]/Cbs_0965 [gfrC]/Cbs_4558 [gfrC] + Cbs_0956 [gfrB]/Cbs_0964 [gfrB]/Cbs_4559 [gfrB] + Cbs_0955 [gfrA]/Cbs_4560 [gfrA] (relation type not given).
Sucrose is linked to Cbs_1918 [scrA]/Cbs_3772 [scrA]/Cbs_5012 [scrA] (relation type not given).
Arbutin/Salicin is linked to Cbs_2833 [bglF] group (relation type not given).
Arbutin/Salicin/Cellobiose is linked to the complex of Cbs_0699 [ascF] + Cbs_3768 [crr] group (relation type not given).
N-Acetyl-D-galactosamine is linked to Cbs_2905 [agaF] (relation type not given).
D-Galactosamine is linked to the complex of Cbs_2908 [agaB] + Cbs_2905 [agaF] + Cbs_2906 [agaD] + Cbs_2907 [agaC] (relation type not given).
alpha,alpha-Trehalose is linked to the complex of Cbs_2320 [treB] + Cbs_3768 [crr] group (relation type not given).
N-Acetylmuramate is linked to Cbs_3768 [crr] group (relation type not given).
D-Sorbitol is linked to the complex of Cbs_0337 [srlE] + Cbs_0339 [srlB] + Cbs_0336 [srlA] (relation type not given).
Galactitol is linked to the complex of Cbs_0221 [gatB]/Cbs_0542 [gatB]/Cbs_2499 [gatB] + Cbs_0222 [gatC]/Cbs_0543 [gatC]/Cbs_2500 [gatC] + Cbs_0220 [gatA]/Cbs_0541 [gatA]/Cbs_2498 [gatA] (relation type not given).
2-Amino-2-deoxy-D-gluconate is linked to the complex of Cbs_2196 [dgaD] + Cbs_2195 [dgaC] (relation type not given).
Mannitol is linked to Cbs_0244 [cmtB] group (relation type not given).
Ascorbate is linked to the complex of ulaA/Cbs_3367 [ulaA] + Cbs_2741 [ulaC] + Cbs_2740 [ulaB] (relation type not given).
Cellobiose/Chitobiose is linked to the complex of Cbs_0950 [celB] group + Cbs_0758 [celA] group + Cbs_0380 [celC] group (relation type not given).

Genes:
Cbs_0196: phosphoenolpyruvate-protein phosphotransferase [K08483; EC 2.7.3.9]
Cbs_1219: phosphotransferase system, phosphocarrier protein HPr [K02784]
Cbs_0751: PTS system, glucose subfamily, IIA subunit [K20118; EC 2.7.1.199]
Cbs_3768: PTS system, glucose subfamily, IIA subunit [K02777; EC 2.7.1.-]
Cbs_4533: PTS system, glucose subfamily, IIA subunit [K02777; EC 2.7.1.-]
Cbs_4706: PTS system, glucose subfamily, IIA subunit [K02777; EC 2.7.1.-]
Cbs_4804: PTS system, glucose subfamily, IIA subunit [K02777; EC 2.7.1.-]
Cbs_4982: PTS system, glucose subfamily, IIA subunit [K02777; EC 2.7.1.-]
Cbs_5017: PTS system, glucose subfamily, IIA subunit [K02777; EC 2.7.1.-]
Cbs_4532: PTS system, N-acetylglucosamine-specific IIBC subunit [K02804; EC 2.7.1.193]
Cbs_4983: PTS system, glucose-like IIB subunint [K02791; EC 2.7.1.199, 2.7.1.208]
Cbs_5019: PTS system, glucose-like IIB subunint [K02791; EC 2.7.1.199, 2.7.1.208]
Cbs_1918: phosphotransferase system, EIIC [K02810; EC 2.7.1.211]
Cbs_3772: PTS system, glucose-like IIB subunint [K02810; EC 2.7.1.211]
Cbs_5012: PTS system, sucrose-specific IIBC subunit [K02810; EC 2.7.1.211]
Cbs_2833: PTS system, beta-glucoside-specific IIABC subunit [K02757; EC 2.7.1.-]
Cbs_3273: PTS system, beta-glucoside-specific IIABC subunit [K02757; EC 2.7.1.-]
Cbs_4838: PTS system, glucose subfamily, IIA subunit [K02757; EC 2.7.1.-]
Cbs_4846: PTS system, beta-glucoside-specific IIABC subunit [K02757; EC 2.7.1.-]
Cbs_0699: PTS system cellobiose/arbutin/salicin-specific transporter subunits IIBC [K02753; EC 2.7.1.-]
Cbs_4705: PTS system, alpha-glucoside-specific IIBC subunit [K02750; EC 2.7.1.208, 2.7.1.-]
Cbs_4806: phosphotransferase system, EIIC [K02750; EC 2.7.1.208, 2.7.1.-]
Cbs_4977: PTS system, glucose-like IIB subunint [K02750; EC 2.7.1.208, 2.7.1.-]
Cbs_2320: PTS system, trehalose-specific IIBC subunit [K02819; EC 2.7.1.201]
Cbs_0244: phosphoenolpyruvate-dependent sugar phosphotransferase system, EIIA 2 [K02798; EC 2.7.1.197]
Cbs_0525: putative PTS IIA-like nitrogen-regulatory protein PtsN [K02798; EC 2.7.1.197]
Cbs_0242: PTS system, mannitol-specific IIC subunit [K02800; EC 2.7.1.197]
Cbs_0527: PTS system, mannitol-specific IIC subunit [K02800; EC 2.7.1.197]
Cbs_0380: phosphotransferase system PTS, lactose/cellobiose-specific IIA subunit [K02759; EC 2.7.1.196, 2.7.1.205]
Cbs_0952: phosphotransferase system PTS, lactose/cellobiose-specific IIA subunit [K02759; EC 2.7.1.196, 2.7.1.205]
Cbs_1475: phosphotransferase system PTS, lactose/cellobiose-specific IIA subunit [K02759; EC 2.7.1.196, 2.7.1.205]
Cbs_2663: phosphotransferase system PTS, lactose/cellobiose-specific IIA subunit [K02759; EC 2.7.1.196, 2.7.1.205]
Cbs_2709: phosphotransferase system PTS, lactose/cellobiose-specific IIA subunit [K02759; EC 2.7.1.196, 2.7.1.205]
Cbs_3811: phosphotransferase system PTS, lactose/cellobiose-specific IIA subunit [K02759; EC 2.7.1.196, 2.7.1.205]
Cbs_4537: phosphotransferase system PTS, lactose/cellobiose-specific IIA subunit [K02759; EC 2.7.1.196, 2.7.1.205]
Cbs_4636: phosphotransferase system PTS, lactose/cellobiose-specific IIA subunit [K02759; EC 2.7.1.196, 2.7.1.205]
Cbs_4640: phosphotransferase system PTS, lactose/cellobiose-specific IIA subunit [K02759; EC 2.7.1.196, 2.7.1.205]
Cbs_4685: phosphotransferase system PTS, lactose/cellobiose-specific IIA subunit [K02759; EC 2.7.1.196, 2.7.1.205]
Cbs_0758: phosphotransferase system, lactose/cellobiose-specific IIB subunit [K02760; EC 2.7.1.196, 2.7.1.205]
Cbs_0951: phosphotransferase system, lactose/cellobiose-specific IIB subunit [K02760; EC 2.7.1.196, 2.7.1.205]
Cbs_1476: phosphotransferase system, lactose/cellobiose-specific IIB subunit [K02760; EC 2.7.1.196, 2.7.1.205]
Cbs_2187: hypothetical protein [K02760; EC 2.7.1.196, 2.7.1.205]
Cbs_2666: phosphotransferase system, lactose/cellobiose-specific IIB subunit [K02760; EC 2.7.1.196, 2.7.1.205]
Cbs_2708: phosphotransferase system, lactose/cellobiose-specific IIB subunit [K02760; EC 2.7.1.196, 2.7.1.205]
Cbs_3812: phosphotransferase system, lactose/cellobiose-specific IIB subunit [K02760; EC 2.7.1.196, 2.7.1.205]
Cbs_4538: phosphotransferase system, lactose/cellobiose-specific IIB subunit [K02760; EC 2.7.1.196, 2.7.1.205]
Cbs_4635: phosphotransferase system, lactose/cellobiose-specific IIB subunit [K02760; EC 2.7.1.196, 2.7.1.205]
Cbs_4639: phosphotransferase system, lactose/cellobiose-specific IIB subunit [K02760; EC 2.7.1.196, 2.7.1.205]
Cbs_4684: phosphotransferase system, lactose/cellobiose-specific IIB subunit [K02760; EC 2.7.1.196, 2.7.1.205]
Cbs_0950: PTS system lactose/cellobiose family IIC subunit [K02761]
Cbs_1478: PTS system lactose/cellobiose family IIC subunit [K02761]
Cbs_2665: PTS system lactose/cellobiose family IIC subunit [K02761]
Cbs_2707: PTS system lactose/cellobiose family IIC subunit [K02761]
Cbs_3813: PTS system lactose/cellobiose family IIC subunit [K02761]
Cbs_4535: PTS system lactose/cellobiose family IIC subunit [K02761]
Cbs_4634: PTS system lactose/cellobiose family IIC subunit [K02761]
Cbs_4638: PTS system lactose/cellobiose family IIC subunit [K02761]
Cbs_4683: PTS system lactose/cellobiose family IIC subunit [K02761]
Cbs_0963: PTS system fructose subfamily IIA component [K02793; EC 2.7.1.191]
Cbs_2199: PTS system fructose subfamily IIA component [K02793; EC 2.7.1.191]
Cbs_2903: PTS system fructose subfamily IIA component [K02793; EC 2.7.1.191]
Cbs_3344: PTS system mannose/fructose/sorbose family IIA subunit [K02793; EC 2.7.1.191]
Cbs_3874: PTS system mannose/fructose/sorbose family IIA subunit [K02793; EC 2.7.1.191]
Cbs_4914: PTS system mannose/fructose/sorbose family IIA subunit [K02793; EC 2.7.1.191]
Cbs_0711: PTS system mannose/fructose/sorbose family IIA subunit [K02794; EC 2.7.1.191]
Cbs_1840: PTS system mannose/fructose/sorbose family IIB subunit [K02794; EC 2.7.1.191]
Cbs_3873: PTS system mannose/fructose/sorbose family IIB subunit [K02794; EC 2.7.1.191]
Cbs_4913: PTS system mannose/fructose/sorbose family IIB subunit [K02794; EC 2.7.1.191]
Cbs_0712: phosphotransferase system PTS, sorbose-specific IIC subunit [K02795]
Cbs_3872: PTS system mannose/fructose/sorbose family IIC subunit [K02795]
Cbs_4912: PTS system mannose/fructose/sorbose family IIC subunit [K02795]
Cbs_0713: PTS system mannose/fructose/sorbose family IID subunit [K02796]
Cbs_3871: PTS system mannose/fructose/sorbose family IID subunit [K02796]
Cbs_4911: PTS system mannose/fructose/sorbose family IID subunit [K02796]
Cbs_0955: PTS system fructose subfamily IIA component [K19506; EC 2.7.1.-]
Cbs_4560: PTS system fructose subfamily IIA component [K19506; EC 2.7.1.-]
Cbs_0956: PTS system sorbose subfamily IIB component [K19507; EC 2.7.1.-]
Cbs_0964: PTS system sorbose subfamily IIB component [K19507; EC 2.7.1.-]
Cbs_4559: PTS system sorbose subfamily IIB component [K19507; EC 2.7.1.-]
Cbs_0957: phosphotransferase system PTS, sorbose-specific IIC subunit [K19508]
Cbs_0965: phosphotransferase system PTS, sorbose-specific IIC subunit [K19508]
Cbs_4558: phosphotransferase system PTS, sorbose-specific IIC subunit [K19508]
Cbs_0958: PTS system mannose/fructose/sorbose family IID component [K19509]
Cbs_0966: PTS system mannose/fructose/sorbose family IID component [K19509]
Cbs_4557: PTS system mannose/fructose/sorbose family IID component [K19509]
Cbs_2905: PTS system fructose subfamily IIA component [K02744; EC 2.7.1.-]
Cbs_2908: PTS system N-acetylgalactosamine-specific transporter subunit IIB [K10984; EC 2.7.1.-]
Cbs_2907: PTS system N-acetylgalactosamine-specific transporter subunit IIC [K10985]
Cbs_2906: PTS system N-acetylgalactosamine-specific transporter subunit IID [K10986]
Cbs_2195: phosphotransferase system PTS, sorbose-specific IIC subunit [K17466]
Cbs_2196: PTS system mannose/fructose/sorbose family IID component [K17467]
Cbs_0339: PTS system, glucitol/sorbitol-specific IIA subunit [K02781; EC 2.7.1.198]
Cbs_0337: PTS system, glucitol/sorbitol-specific, IIBC subunit [K02782; EC 2.7.1.198]
Cbs_0336: PTS system, glucitol/sorbitol-specific, IIC subunit [K02783]
Cbs_0220: putative PTS IIA-like nitrogen-regulatory protein PtsN [K02773; EC 2.7.1.200]
Cbs_0541: putative PTS IIA-like nitrogen-regulatory protein PtsN [K02773; EC 2.7.1.200]
Cbs_2498: putative PTS IIA-like nitrogen-regulatory protein PtsN [K02773; EC 2.7.1.200]
Cbs_0221: phosphotransferase system, lactose/cellobiose-specific IIB subunit [K02774; EC 2.7.1.200]
Cbs_0542: PTS system, galactitol-specific IIB component, putative [K02774; EC 2.7.1.200]
Cbs_2499: phosphotransferase system, lactose/cellobiose-specific IIB subunit [K02774; EC 2.7.1.200]
Cbs_0222: PTS system, galactitol-specific IIC subunit [K02775]
Cbs_0543: PTS system galactitol-specific IIC component [K02775]
Cbs_2500: PTS system galactitol-specific IIC component [K02775]
Cbs_2741: putative PTS IIA-like nitrogen-regulatory protein PtsN [K02821; EC 2.7.1.194]
Cbs_2740: phosphotransferase system, lactose/cellobiose-specific IIB subunit [K02822; EC 2.7.1.194]
ulaA (Cbs_2739): PTS system ascorbate-specific transporter subunit IIC [K03475]
Cbs_3367: putative sugar-specific permease, SgaT/UlaA [K03475]
Cbs_1844: PTS system, fructose subfamily, IIC subunit [K02770; EC 2.7.1.202]
Cbs_1843: 1-phosphofructokinase [K00882; EC 2.7.1.56]

This pathway is Phosphotransferase system (PTS) - Clostridium beijerinckii ATCC 35702.
KEGG pathway cbz02060
Class: Environmental Information Processing > Membrane transport

The phosphoenolpyruvate (PEP)-dependent phosphotransferase system (PTS) is a major mechanism used by bacteria for uptake of carbohydrates, particularly hexoses, hexitols, and disaccharides, where the source of energy is from PEP. The PTS consists of two general components, enzyme I (EI) and histidine phosphocarrier protein (HPr), and of membrane-bound sugar specific permeases (enzymes II). Each enzyme II (EII) complex consists of one or two hydrophobic integral membrane domains (domains C and D) and two hydrophilic domains (domains A and B). EII complexes may exist as distinct proteins or as a single multidomain protein. The PTS catalyzes the uptake of carbohydrates and their conversion into their respective phosphoesters during transport. There are four successive phosphoryl transfers in the PTS. Initial autophosphorylation of EI, using PEP as a substrate, is followed by transfer of the phosphoryl group from EI to HPr. EIIA catalyzes the self-phosphoryl transfer from HPr after which the phosphoryl group is transferred to histidine or cysteine residues of EIIB. The sugar is transported through the membrane-bound EIIC and is phosphorylated by the appropriate sugar-specific EIIB.
